filtered-Reactions.tbl (DriesClose/Validation-PaRMMoSaHN): phenylethanol biosynthesis
Organism: an organism or community that the file does not name
17 reactions and 7 genes.

- NAD + Ethanol <=> H+ + NADH + Acetaldehyde in the cytosol. Ethanol:NAD+ oxidoreductase (EC 1.1.1.1), encoded by HFBJIN_01535 or HFBJIN_08875 or HFBJIN_11365. KEGG R00754; MetaNetX MNXR95725.
- NAD + Glycerol <=> H+ + NADH + D-Glyceraldehyde in the cytosol. Glycerol:NAD+ oxidoreductase (EC 1.1.1.1), encoded by HFBJIN_01535 or HFBJIN_08875 or HFBJIN_09995 or HFBJIN_11365 or HFBJIN_12605 or HFBJIN_20295. KEGG R01036; MetaNetX MNXR95709.
- NAD + Retinol <=> H+ + NADH + Retinal in the cytosol. Retinol:NAD+ oxidoreductase (EC 1.1.1.1), encoded by HFBJIN_01535 or HFBJIN_08875 or HFBJIN_11365. KEGG R02124; MetaNetX MNXR103439.
- H+ + NADH + Propanal <=> NAD + Optal in the cytosol. Propane-1,3-diol:NAD+ 1-oxidoreductase (EC 1.1.1.1), encoded by HFBJIN_01535 or HFBJIN_08875 or HFBJIN_10130 or HFBJIN_11365. KEGG R02377; MetaNetX MNXR95727.
- NAD + 2-phenylethanol <=> H+ + NADH + alpha-Tolualdehyde in the cytosol. Phenylethylalcohol:NAD+ oxidoreductase (EC 1.1.1.1), encoded by HFBJIN_01535 or HFBJIN_08875 or HFBJIN_11365. KEGG R02611; MetaNetX MNXR95722.
- NAD + Tyrosol <=> H+ + NADH + 4-Hydroxyphenylacetaldehyde in the cytosol. 4-Hydroxyphenylethanol:NAD+ oxidoreductase (EC 1.1.1.1), encoded by HFBJIN_01535 or HFBJIN_08875 or HFBJIN_11365. KEGG R04304; MetaNetX MNXR108795.
- NAD + 5beta-Cholestane-3alpha,7alpha,26-triol <=> H+ + NADH + 3alpha,7alpha-Dihydroxy-5beta-cholestan-26-al in the cytosol. rxn03282 (EC 1.1.1.1), encoded by HFBJIN_01535 or HFBJIN_08875 or HFBJIN_11365. KEGG R04805; MetaNetX MNXR109129.
- NAD + 3,4-Dihydroxyphenylethyleneglycol <=> H+ + NADH + 3,4-Dihydroxymandelaldehyde in the cytosol. 3,4-Dihydroxyphenylethyleneglycol:NAD+ oxidoreductase (EC 1.1.1.1), encoded by HFBJIN_01535 or HFBJIN_08875 or HFBJIN_11365. KEGG R04880; MetaNetX MNXR94833.
- NAD + Isoamyl alcohol <=> H+ + NADH + 3-Methylbutanal in the cytosol. 3-Methylbutanol:NAD(P) oxidoreductase (EC 1.1.1.1), encoded by HFBJIN_01535 or HFBJIN_08875 or HFBJIN_11365. MetaNetX MNXR95720.
- NAD + 1-Naphthalenemethanol <=> H+ + NADH + 1-Naphthaldehyde in the cytosol. 1-hydroxymethylnaphthalene:NAD+ oxidoreductase (EC 1.1.1.1), encoded by HFBJIN_01535 or HFBJIN_08875 or HFBJIN_11365. KEGG R06917; MetaNetX MNXR110642.
- NAD + (2-Naphthyl)methanol <=> H+ + NADH + 2-Naphthaldehyde in the cytosol. (2-naphthyl)methanol:NAD+ oxidoreductase (EC 1.1.1.1), encoded by HFBJIN_01535 or HFBJIN_08875 or HFBJIN_11365. KEGG R06927; MetaNetX MNXR110652.
- H+ + NADH + Chloral hydrate => H2O + NAD + Trichloroethanol in the cytosol. Trichloroethanol:NAD+ oxidoreductase (EC 1.1.1.1), encoded by HFBJIN_01535 or HFBJIN_08875 or HFBJIN_11365. KEGG R07105; MetaNetX MNXR110813.
- H+ + NADH + Aldophosphamide <=> NAD + Alcophosphamide in the cytosol. alcophosphamide:NAD+ oxidoreductase (EC 1.1.1.1), encoded by HFBJIN_01535 or HFBJIN_08875 or HFBJIN_11365. KEGG R08281; MetaNetX MNXR111836.
- NAD + 2-Phenyl-1,3-propanediol monocarbamate <=> H+ + NADH + 3-Carbamoyl-2-phenylpropionaldehyde in the cytosol. 2-phenyl-1,3-propanediol monocarbamate:NAD+ oxidoreductase (EC 1.1.1.1), encoded by HFBJIN_01535 or HFBJIN_08875 or HFBJIN_11365. KEGG R08306; MetaNetX MNXR111858.
- NAD + 4-Hydroxy-5-phenyltetrahydro-1,3-oxazin-2-one <=> H+ + NADH + 5-Phenyl-1,3-oxazinane-2,4-dione in the cytosol. 4-hydroxy-5-phenyltetrahydro-1,3-oxazin-2-one:NAD+ oxidoreductase (EC 1.1.1.1), encoded by HFBJIN_01535 or HFBJIN_08875 or HFBJIN_11365. KEGG R08310; MetaNetX MNXR111862.
- NAD + trans-3-Chloro-2-propene-1-ol <=> H+ + NADH + 3-Chloroallyl aldehyde in the cytosol. trans-3-Chloro-2-propene-1-ol:NAD+ oxidoreductase (EC 1.1.1.1), encoded by HFBJIN_01535 or HFBJIN_08875 or HFBJIN_11365. KEGG R05233; MetaNetX MNXR109409.
- NAD + cis-3-Chloro-2-propene-1-ol <=> H+ + NADH + cis-3-Chloroallyl aldehyde in the cytosol. cis-3-Chloro-2-propene-1-ol:NAD+ oxidoreductase (EC 1.1.1.1), encoded by HFBJIN_01535 or HFBJIN_08875 or HFBJIN_11365. KEGG R05234; MetaNetX MNXR109410.